metaCycRxns (SysBioChalmers/RAVEN): aflatoxins B2 and G2 biosynthesis
Organism: an organism or community that the file does not name
5 reactions.

1. RXN-9499
   (3aS,12aR)-4,6-dihydroxy-5,10-dioxo-2,3,3a,5,10,12a-hexahydroanthra[2,3-b]furo[3,2-d]furan-8-olate -> DHDMST

2. RXN-9500, EC 2.1.1.109
   DHDMST + S-Adenosyl-L-methionine -> S-Adenosyl-homocysteine + (3aR,12cS)-8-hydroxy-6-methoxy-1,2,3a,12c-tetrahydro-7H-furo[3',2':4,5]furo[2,3-c]xanthen-7-one + H+

3. RXN-9501, EC 2.1.1.110
   (3aR,12cS)-8-hydroxy-6-methoxy-1,2,3a,12c-tetrahydro-7H-furo[3',2':4,5]furo[2,3-c]xanthen-7-one + S-Adenosyl-L-methionine -> S-Adenosyl-homocysteine + 8-O-methyldihydrosterigmatocystin + H+

4. RXN-9503
   8-O-methyldihydrosterigmatocystin -> Aflatoxin G2

5. RXN-9502, EC 1.14.14.117
   8-O-methyldihydrosterigmatocystin + 2 O2 + 2 Red-NADPH-Hemoprotein-Reductases -> CO2 + Aflatoxin B2 + Methanol + 2 Flavin + H2O